Histidine metabolism in Acinetobacter baumannii NIPH 60
Subsystem of AGORA2 Acinetobacter baumannii NIPH 60, a genome-scale metabolic model of Acinetobacter baumannii NIPH 60, version 2.01. It holds 17 reactions and 20 genes.

1. ATP phosphoribosyltransferase (ATPPRT), EC 2.4.2.17
   ATP + 5-Phospho-alpha-D-ribose 1-diphosphate => Diphosphate + 1-(5-Phosphoribosyl)-ATP  (cytosol)
   Genes: 1217647.3.1843_2.peg

2. phosphoribosyl-ATP pyrophosphatase (PRATPP), EC 3.6.1.31
   Water + 1-(5-Phosphoribosyl)-ATP => proton + Diphosphate + 1-(5-Phosphoribosyl)-AMP  (cytosol)
   Genes: 1217647.3.2757_5_4.peg

3. phosphoribosyl-AMP cyclohydrolase (PRAMPC), EC 3.5.4.19
   Water + 1-(5-Phosphoribosyl)-AMP => 1-(5-Phosphoribosyl)-5-[(5-phosphoribosylamino)methylideneamino]imidazole-4-carboxamide  (cytosol)
   Genes: 1217647.3.2757_5_4.peg

4. 1-(5-phosphoribosyl)-5-[(5-phosphoribosylamino)methylideneamino)imidazole-4-carboxamide isomerase (PRMICI), EC 5.3.1.16
   1-(5-Phosphoribosyl)-5-[(5-phosphoribosylamino)methylideneamino]imidazole-4-carboxamide <=> 5-[(5-phospho-1-deoxyribulos-1-ylamino)methylideneamino]-1-(5-phosphoribosyl)imidazole-4-carboxamide  (cytosol)
   Genes: 1217647.3.3454_6.peg

5. Imidazole-glycerol-3-phosphate synthase (IG3PS), EC 2.4.2.-
   L-glutamine + 5-[(5-phospho-1-deoxyribulos-1-ylamino)methylideneamino]-1-(5-phosphoribosyl)imidazole-4-carboxamide => 5-Amino-1-(5-Phospho-D-ribosyl)imidazole-4-carboxamide + D-erythro-1-(Imidazol-4-yl)glycerol 3-phosphate + L-glutamate + proton  (cytosol)
   Genes: 1217647.3.3451_7.peg

6. imidazoleglycerol-phosphate dehydratase (IGPDH), EC 4.2.1.19
   D-erythro-1-(Imidazol-4-yl)glycerol 3-phosphate => Water + 3-(Imidazol-4-yl)-2-oxopropyl phosphate  (cytosol)
   Genes: 1217647.3.3450_8.peg

7. Histidinol-phosphate aminotransferase (EC 2.6.1.9) (HSTPTr)
   2-Oxoglutarate + L-Histidinol phosphate <=> L-glutamate + 3-(Imidazol-4-yl)-2-oxopropyl phosphate  (cytosol)
   Genes: 1217647.3.2442_9.peg

8. histidinol-phosphatase (HISTP), EC 3.1.3.15
   Water + L-Histidinol phosphate => L-Histidinol + hydrogenphosphate  (cytosol)

9. histidinol dehydrogenase (HISTD), EC 1.1.1.23
   Water + L-Histidinol + 2 Nicotinamide adenine dinucleotide => 3 proton + L-histidine + 2 Nicotinamide adenine dinucleotide - reduced  (cytosol)
   Genes: 1217647.3.2443_15.peg

10. Histidase (HISD), EC 4.3.1.3
   L-histidine => Ammonium + Urocanate  (cytosol)
   Genes: F961_RS08500

11. Urocanase (URCN), EC 4.2.1.49
   Water + Urocanate => 4-Imidazolone-5-propanoate  (cytosol)
   Genes: F961_RS08505

12. Imidazolonepropionase (IZPN), EC 3.5.2.7
   4-Imidazolone-5-propanoate + Water => N-Formimidoyl-L-glutamate + proton  (cytosol)
   Genes: F961_RS08490

13. formimidoylglutamase (FGLU), EC 3.5.3.8
   N-Formimidoyl-L-glutamate + Water + proton => Formamide + L-glutamate  (cytosol)
   Genes: F961_RS08485

14. L-histidinol:NAD+ oxidoreductase (HISTDOX)
   L-Histidinol + Nicotinamide adenine dinucleotide <=> proton + L-Histidinal + Nicotinamide adenine dinucleotide - reduced  (cytosol)
   Genes: F961_RS19170

15. L-histidinal:NAD+ oxidoreductase (HISTLOX)
   Water + L-Histidinal + Nicotinamide adenine dinucleotide => 2 proton + L-histidine + Nicotinamide adenine dinucleotide - reduced  (cytosol)
   Genes: F961_RS19170

16. Imidazole Acetaldeyde Dehydrogenase (IMACTD), EC 1.2.1.3
   Water + imidazole-4-acetaldehyde + Nicotinamide adenine dinucleotide => 2 proton + imidazol-4-ylacetate + Nicotinamide adenine dinucleotide - reduced  (cytosol)
   Genes: F961_RS10030 or F961_RS11655 or F961_RS20155 or F961_RS17560 or F961_RS09835 or F961_RS16725

17. iad[c] amidohydrolase (INHINDH), EC 3.5.1.4
   Water + Indole-3-acetamide => indole-3-acetate + Ammonium  (cytosol)
   Genes: F961_RS16415 or F961_RS23615

Genes: 1217647.3.1843_2.peg, F961_RS08485, F961_RS08500, 1217647.3.2443_15.peg, F961_RS19170, 1217647.3.2442_9.peg, 1217647.3.3451_7.peg, 1217647.3.3450_8.peg, F961_RS10030, F961_RS11655, F961_RS20155, F961_RS17560, F961_RS09835, F961_RS16725, F961_RS16415, F961_RS23615, F961_RS08490, 1217647.3.2757_5_4.peg, 1217647.3.3454_6.peg, F961_RS08505